Chlorocyclohexane and chlorobenzene degradation in Capnocytophaga cynodegmi
Subsystem of 28189.7 (emmamglass/Bacterial_Pathogens_GENRE_Database), a genome-scale metabolic model of Capnocytophaga cynodegmi. It holds 7 reactions and 5 genes.
The model file names no subsystems; reactions are grouped by the subsystem or pathway that their identifiers have in BiGG, VMH, KEGG or MetaCyc, so a group may be only a fragment of its pathway.
The model names genes by KEGG entries, such as paej:H70737_13345. These are probably homologs, not this organism's own genes.

1. Chloroacetic acid halidohydrolase (rxn03599_c), EC 3.8.1.2, 3.8.1.3
   Chloroacetic acid + H2O ⇌ Glycolate + H+ + Cl-  (cytosol)
   Genes: paej:H70737_13345 or mff:MFFC18_14860

2. rxn03706 (rxn03706_c), EC 1.13.11.2
   4-Chlorocatechol + O2 → 5-Chloro-2-hydroxymuconic semialdehyde + H+  (cytosol)
   Genes: sdj:NCTC13534_00262

3. 4-carboxymethylenebut-2-en-4-olide lactonohydrolase (rxn38509_c), EC 3.1.1.45
   trans-4-Carboxymethylenebut-2-en-4-olide + H2O ⇌ Maleylacetate + H+  (cytosol)
   Genes: beba:BWI17_16930 or thc:TCCBUS3UF1_17280

4. 4-Carboxymethylenebut-2-en-4-olide lactonohydrolase (rxn38059_c), EC 3.1.1.45
   4-Carboxymethylenebut-2-en-4-olide + H2O ⇌ H+ + Maleylacetate  (cytosol)
   Genes: beba:BWI17_16930 or thc:TCCBUS3UF1_17280

5. 4-carboxymethylenebut-2-en-4-olide lactonohydrolase (rxn04650_c), EC 3.1.1.45
   2,5-Dichloro-carboxymethylenebut-2-en-4-olide + H2O → 2,5-Dichloro-4-oxohex-2-enedioate + H+  (cytosol)
   Genes: beba:BWI17_16930 or thc:TCCBUS3UF1_17280

6. 2,3,5-trichlorodienelactone lactonohydrolase (rxn15998_c), EC 3.1.1.45
   2,3,5-Trichlorodienelactone + H2O → 2,3,5-Trichloromaleylacetate + H+  (cytosol)
   Genes: beba:BWI17_16930 or thc:TCCBUS3UF1_17280

7. Protoanemonin lactonohydrolase (rxn03800_c), EC 3.1.1.45
   Protoanemonin + H2O ⇌ cis-Acetylacrylate + H+  (cytosol)
   Genes: beba:BWI17_16930 or thc:TCCBUS3UF1_17280

Genes: paej:H70737_13345, mff:MFFC18_14860, sdj:NCTC13534_00262, beba:BWI17_16930, thc:TCCBUS3UF1_17280